SRR9222511.asm1 (Gibbons-Lab/2021_microbiome_course_data), a genome-scale metabolic model of an organism or community that the file does not name: subsystems with one or two reactions
The model file names no subsystems; reactions are grouped by the subsystem or pathway that their identifiers have in BiGG, VMH, KEGG or MetaCyc, so a group may be only a fragment of its pathway.

1. R Propane 1 2 diol dehydratase
   (R)-Propane-1,2-diol → H2O + Propanal  (cytosol)
Subsystem: 1 2 Propanediol Catabolism

1. 1,3-propanediol dehydrogenase
   H+ + L-Lactaldehyde + NADPH ⇌ 1,3-Propanediol + NADP+  (cytosol)
   Genes: k141_297_128
Subsystem: Alternate Carbon

1. Dehydrogluconokinase, EC 2.7.1.13
   2-Dehydro-D-gluconate + ATP + 2 H+ → 6-Phospho-2-dehydro-D-gluconate + ADP  (cytosol)
   Genes: k141_2609_28
2. Phosphogluconate 2 dehydrogenase, EC 1.1.1.43
   6-Phospho-2-dehydro-D-gluconate + NADPH ⇌ 6-Phospho-D-gluconate + 2 H+ + NADP+  (cytosol)
   Genes: k141_1575_74
Subsystem: Glycolysis

1. 2-dehydropantoate formaldehyde-lyase (3-methyl-2-oxobutanoate-forming), EC 2.1.2.11, 4.1.2.12
   2-Dehydropantoate ⇌ 3-Methyl-2-oxobutanoate + Formaldehyde  (cytosol)
   Genes: k141_1647_10
2. Pantoate---beta-alanine ligase, EC 6.3.2.1
   Beta-Alanine + ATP + (R)-Pantoate → AMP + H+ + (R)-Pantothenate + Diphosphate  (cytosol)
   Genes: k141_222_6
Subsystem: Pantothenate and CoA biosynthesis

1. 2 succinyl 6 hydroxy 2 4 cyclohexadiene 1 carboxylate synthase, EC 2.2.1.9, 2.5.1.64, 4.1.1.71, 4.1.3.-, 4.2.99.20
   2-Oxoglutarate + H+ + Isochorismate ⇌ 2-Succinyl-6-hydroxy-2,4-cyclohexadiene-1-carboxylate + CO2 + Pyruvate  (cytosol)
   Genes: k141_2670_105
2. R05611
   All-trans-Heptaprenyl diphosphate + Isopentenyl diphosphate → All-trans-Octaprenyl diphosphate + Diphosphate  (cytosol)
Subsystem: Ubiquinone and other terpenoid-quinone biosynthesis

1. 3-oxoadipyl-CoA thiolase, EC 2.3.1.16, 2.3.1.174
   CoA + 3-Oxoadipyl-CoA → Acetyl-CoA + Succinyl-CoA  (cytosol)
2. 4 carboxymuconolactone decarboxylase, EC 4.1.1.44
   4-Carboxymuconolactone + H+ → 5-Oxo-4,5-dihydrofuran-2-acetate + CO2  (cytosol)
   Genes: k141_2236_1
Subsystem: Benzoate degradation

1. 4-Aminobutyraldehyde:NAD+ oxidoreductase, EC 1.2.1.3
   4-Aminobutanal + H2O + NADP+ ⇌ 4-Aminobutanoate + 2 H+ + NADPH  (cytosol)
   Genes: k141_1124_63
Subsystem: Urea cycle and metabolism of amino groups

1. 4 hydroxy benzyl alcohol dehydrogenase
   4-Hydroxy-benzyl alcohol + NAD+ ⇌ 4-Hydroxybenzaldehyde + H+ + NADH  (cytosol)
Subsystem: Cofactor and Prosthetic Group Biosynthesis, Thiamine Metabolism

1. Acetoacetyl CoA reductase, EC 1.1.1.36
   Acetoacetyl-CoA + H+ + NADPH ⇌ (R)-3-Hydroxybutyryl-CoA + NADP+  (cytosol)
   Genes: k141_1377_60
Subsystem: PHB byosynthesis

1. Alpha-N-arabinofuranosidase
   Alpha-L-Arabinan (3 subunits) + 2 H2O → 3 L-Arabinose  (extracellular space)
   Genes: k141_2670_58
2. Arabinose reductase, EC 1.1.1.2, 1.1.1.21
   L-Arabinose + H+ + NADPH → L Arabinitol + NADP+  (cytosol)
   Genes: k141_508_1
Subsystem: Pentose and glucuronate interconversions

1. Acetoin dehydrogenase
   R Acetoin + CoA + NAD+ → Acetaldehyde + Acetyl-CoA + H+ + NADH  (cytosol)
   Genes: k141_297_117 and k141_297_120
Subsystem: Alternate Carbon, Butanediol Metabolism

1. MNXR85327, EC 3.5.1.90
   Adenosyl cobinamide + H2O ⇌ Adenosyl-cobyric acid + 1-Aminopropan-2-ol  (cytosol)
   Genes: k141_1124_51
Subsystem: Vitamins & Cofactor Biosynthesis

1. 2 aminoethylphosphonate pyruvate transaminase, EC 2.6.1.37
   2-Aminoethylphosphonate + Pyruvate → Phosphonoacetaldehyde + L-Alanine + H+  (cytosol)
   Genes: k141_610_99 or (k141_1591_2 and k141_610_99)
2. Phosphonoacetaldehyde hydrolase, EC 3.11.1.1
   Phosphonoacetaldehyde + H2O → Acetaldehyde + Phosphate  (cytosol)
   Genes: k141_2609_49 or k141_610_98 or k141_610_99
Subsystem: aminophosphonate metabolism

1. 2 aminoethylphosphonate pyruvate transaminase
   2-Aminoethylphosphonate + Pyruvate ⇌ L-Alanine + Phosphonoacetaldehyde + H+  (cytosol)
   Genes: k141_610_99
2. Phosphonoacetaldehyde hydrolase
   H2O + Phosphonoacetaldehyde → Acetaldehyde + Phosphate  (cytosol)
   Genes: k141_610_98
Subsystem: Phosphonate and phosphinate metabolism

1. O-aceytlhomoserine thiol lyase
   O Acetyl L homoserine + Hydrogen sulfide → Acetate + L-Homocysteine + H+  (cytosol)
   Genes: k141_2022_72 or k141_610_152
Subsystem: Amino acid metabolism: Cysteine and Methionine metabolism

1. Phosphoribosylaminoimidazole carboxylase  ATP dependent
   5-amino-1-(5-phospho-D-ribosyl)imidazole + ATP + CO2 + H2O → 5-amino-1-(5-phospho-D-ribosyl)imidazole-4-carboxylate + ADP + 2 H+ + Phosphate  (cytosol)
   Genes: k141_469_4
2. Phosphoribosylamine---glycine ligase, EC 6.3.4.13
   ATP + Glycine + 5-Phospho-beta-D-ribosylamine ⇌ ADP + N1-(5-Phospho-D-ribosyl)glycinamide + H+ + Phosphate  (cytosol)
   Genes: k141_610_45
Subsystem: Purine metabolism (De novo)

1. Phosphoribosylaminoimidazole carboxylase, EC 4.1.1.21
   5-amino-1-(5-phospho-D-ribosyl)imidazole + CO2 ⇌ 5-amino-1-(5-phospho-D-ribosyl)imidazole-4-carboxylate + H+  (cytosol)
   Genes: k141_1575_16 or k141_469_4 or (k141_469_4 and k141_95_2)
Subsystem: IMP Biosynthesis

1. S-adenosylmethione:2-demthylmenaquinone methyltransferase (menaquinone 8)
   2-Demethylmenaquinone 8 + S-Adenosyl-L-methionine + H+ → S-Adenosyl-L-homocysteine + Menaquinol 8  (cytosol)
   Genes: k141_361_110
Subsystem: Ubiquinone Biosynthesis

1. Nalpha-(beta-alanyl)-L-histidine hydrolase IR
   L-Carnosine + H2O → Beta-Alanine + L-Histidine  (cytosol)
   Genes: k141_1494_98 or k141_1647_5 or k141_361_73
2. B alanine pyruvate aminotransferase, EC 2.6.1.18
   Beta-Alanine + Pyruvate ⇌ L-Alanine + Malonate semialdehyde  (cytosol)
   Genes: k141_2092_47 or k141_2389_2
Subsystem: beta-Alanine metabolism

1. Arginase, EC 3.5.3.1
   L-Arginine + H2O → Ornithine + Urea  (cytosol)
   Genes: k141_1994_44
Subsystem: Urea cycle/amino group metabolism

1. Arginine/ornithine antiporter
   L-Arginine [extracellular space] + Ornithine [cytosol] ⇌ L-Arginine [cytosol] + Ornithine [extracellular space]
   Genes: k141_2545_46
Subsystem: ARG transport

1. Aspartate 4-decarboxylase, EC 4.1.1.12
   L-Aspartate + H+ → L-Alanine + CO2  (cytosol)
   Genes: k141_2477_164
Subsystem: Alanine, aspartate and glutamate metabolism

1. Beta glucosidase  periplasmic
   Cellobiose + H2O → 2 D-Glucose  (periplasm)
   Genes: k141_1494_214
Subsystem: Cell Envelope Biosynthesis, Cellulose Metabolism

1. Beta ureidopropionase
   3-Ureidoisobutyrate + H2O + 2 H+ → L-3-Amino-isobutanoate + CO2 + Ammonium  (cytosol)
Subsystem: Alternate Carbon and Nitrogen source, Nucleotide Metabolism

1. Cytochrome c reductase  pqq dependent
   2 Ferricytochrome c C42H52FeN8O6S2 [cytosol] + Reduced pyrroloquinoline-quinone [periplasm] → 2 Ferrocytochrome c C42H53FeN8O6S2 [cytosol] + Pyrroloquinoline-quinone [periplasm]
2. Phenethylamine pqq  oxidoreductase  deaminating
   H2O + Phenethylamine + Pyrroloquinoline-quinone → Ammonium + Phenylacetaldehyde + Reduced pyrroloquinoline-quinone  (periplasm)
   Genes: k141_2200_2
Subsystem: Aromatic Compounds Degradation, Phenylacetyl CoA Catabolom

1. Menaquinol oxidase  71 protons
   2 H+ [cytosol] + Menaquinol 7 [cytosol] + 0.5 O2 [cytosol] → H2O [cytosol] + 2 H+ [extracellular space] + Menaquinone 7 [cytosol]
   Genes: k141_1494_173 or (k141_1494_173 and k141_297_41)
2. Nitrate reductase
   2 H+ [cytosol] + Menaquinol 7 [cytosol] + Nitrate [cytosol] → H2O [cytosol] + 2 H+ [extracellular space] + Menaquinone 7 [cytosol] + Nitrite [cytosol]
   Genes: k141_1377_83
Subsystem: Membrane bioenergetics

1. D Amino acid dehydrogenase  D met
   FAD + H2O + D-Methionine → 2-keto-4-methylthiobutyrate + FADH2 + Ammonium  (cytosol)
Subsystem: Alternate Carbon and Nitrogen source, D Amino acids Metabolism

1. DABA aminotransferase
   L-2,4-Diaminobutanoate + 2-Oxoglutarate + H+ ⇌ L-Aspartate 4-semialdehyde + L-Glutamate  (cytosol)
   Genes: k141_2092_47
Subsystem: Alternate Carbon and Nitrogen source, Ectoine Metabolism

1. Dihydrofolate reductase (NAD+), EC 1.5.1.3
   7,8-Dihydrofolate + H+ + NADH → NAD+ + 5,6,7,8-Tetrahydrofolate  (cytosol)
   Genes: k141_2022_61
2. Glycine cleavage complex, EC 2.1.2.10
   S Aminomethyldihydrolipoylprotein CH6NS2X + 5,6,7,8-Tetrahydrofolate → Dihydrolipolprotein H2S2X + 5,10-Methylenetetrahydrofolate + Ammonium  (cytosol)
   Genes: k141_2609_118 or (k141_2609_118 and k141_469_3)
Subsystem: One carbon pool by folate

1. Dihydoorotic acid dehydrogenase, EC 1.3.1.14
   NADH + Orotate + H+ → (S)-Dihydroorotate + NAD+  (cytosol)
   Genes: k141_1124_20
Subsystem: Pyrimidine Biosynthesis

1. Ketoglutarate semialdehyde dehydrogenase
   2 5 Dioxopentanoate + H2O + NADP+ ⇌ 2-Oxoglutarate + 2 H+ + NADPH  (cytosol)
Subsystem: Alternate Carbon, Ascorbate and Aldarate Metabolism

1. Enolase-phosphatase E1, EC 3.1.3.77
   2,3-diketo-5-methylthio-1-phosphopentane + H2O → 1,2-Dihydroxy-5-(methylthio)pent-1-en-3-one + Phosphate  (cytosol)
Subsystem: Methionine Salvage

1. Formate dehydrogenase, EC 1.2.1.2
   Formate + NAD+ → CO2 + NADH  (cytosol)
   Genes: k141_1494_268 or k141_2092_25 or k141_401_66 or (k141_1124_65 and k141_1124_66)
Subsystem: Methane metabolism

1. Ferredoxin---NADP+ reductase, EC 1.18.1.2
   2 Reduced ferredoxin + H+ + NADP+ ⇌ 2 Oxidized ferredoxin + NADPH  (cytosol)
   Genes: k141_297_116
2. Mehler reaction, EC 1.6.3.2
   H+ + NADPH + 0.5 O2 → H2O + NADP+  (cytosol)
   Genes: k141_2321_1
Subsystem: Photosynthesis

1. Farnesyltranstransferase, EC 2.5.1.29
   Farnesyl diphosphate + Isopentenyl diphosphate → Geranylgeranyl diphosphate + Diphosphate  (cytosol)
   Genes: k141_1575_90 or k141_1965_1 or k141_2022_18 or k141_2022_48 or k141_2519_1
Subsystem: Cholesterol metabolism

1. GCDH
   Glutaryl-CoA mitochondria ⇌ Crotonoyl-CoA + CO2 + H+  (cytosol)
Subsystem: Lysine degradation

1. Glucan hydrolysis by beta-1,4- and beta-1,3 glucosidase
   Beta-1,3/1,4-glucan (Barley, n=4, Glc beta1->3,4 Glc) + 3 H2O → 4 D-Glucose  (cytosol)
   Genes: k141_1494_214
2. Glucan hydrolysis by beta-1,4- and beta-1,3 glucosidase
   Beta-1,3/1,4-glucan (Barley, n=6, Glc beta1->3,4 Glc) + 5 H2O → 6 D-Glucose  (cytosol)
   Genes: k141_1494_214
Subsystem: Glucan Metabolism

1. 4-aminobutyrate/glutamate antiport
   4-Aminobutanoate [cytosol] + L-Glutamate [extracellular space] ⇌ 4-Aminobutanoate [extracellular space] + L-Glutamate [cytosol]
   Genes: k141_1575_100
Subsystem: Putative Transporters

1. Gylcine dehydrogenase (deamidating)
   Glyoxylate + H+ + NADH + Ammonium → Glycine + H2O + NAD+  (cytosol)
   Genes: k141_610_131
Subsystem: Photorespiration/Glyoxylate Degredation

1. Glyoxalase I; Ni-dependent, EC 4.4.1.5
   (R)-S-Lactoylglutathione ⇌ Reduced glutathione + Methylglyoxal  (cytosol)
   Genes: k141_2022_78
Subsystem: Calvin cycle/Pentose phosphate pathway

1. Glutathione peridoxase, EC 1.11.1.9
   2 Reduced glutathione + Hydrogen peroxide → Oxidized glutathione + 2 H2O  (cytosol)
   Genes: k141_1494_234
Subsystem: Glutathione metabolism

1. Bidirectional [NiFe] Hydrogenase, EC 1.12.1.3, 1.12.1.5
   H+ + NADPH ⇌ Hydrogen + NADP+  (cytosol)
   Genes: k141_1124_64 and k141_1124_66
Subsystem: Hydrogen production

1. Trans-hexaprenyltranstransferase, EC 2.5.1.-
   All trans Hexaprenyl diphosphate + Isopentenyl diphosphate → All-trans-Heptaprenyl diphosphate + Diphosphate  (cytosol)
   Genes: k141_1575_90
Subsystem: Teichoic acid biosynthesis

1. 3-Mercaptopyruvate:Cyanide Sulfurtransferase
   Mercaptopyruvate + Sulfite → Pyruvate + Thiosulfate  (cytosol)
Subsystem: Sulfite metabolism

1. Isocitrate dehydrogenase (NAD), EC 1.1.1.286, 1.1.1.41
   Isocitrate + NAD+ ⇌ 2-Oxoglutarate + CO2 + NADH  (cytosol)
   Genes: k141_2477_166
Subsystem: Citrate cycle (TCA cycle)

1. B-ketoacyl synthetase (palmitate, n-C16:0), EC 2.3.1.41, 2.3.1.85
   Acetyl-CoA + 20 H+ + 7 Malonyl CoA + 14 NADPH → 7 CO2 + 8 CoA + 6 H2O + Hexadecanoate (n-C16:0) + 14 NADP+  (cytosol)
   Genes: (k141_2549_207 and k141_610_104) or (k141_1377_60 and k141_2477_113 and k141_610_104) or (k141_1377_60 and k141_2477_113 and k141_2549_207 and k141_361_180 and k141_610_104)
Subsystem: Fatty acid elongation

1. Potassium transport out via proton antiport
   H+ [extracellular space] + Potassium [cytosol] → H+ [cytosol] + Potassium [extracellular space]
   Genes: k141_2541_1
2. Cation Diffusion Facilitator (Cdf) Tcdb:2.A.4.2.3
   Zinc [extracellular space] → Zinc [cytosol]
   Genes: k141_1124_22 or k141_1124_4 or k141_2477_67 or k141_2477_80
Subsystem: Channel-type facilitator

1. LDH D1
   D-Lactate + Menaquinone 6 → Menaquinol 6 + Pyruvate  (cytosol)
   Genes: k141_89_2
2. NDH 1
   3 H+ [cytosol] + Menaquinone 6 [cytosol] + NADPH [cytosol] → 2 H+ [extracellular space] + Menaquinol 6 [cytosol] + NADP+ [cytosol]
   Genes: k141_2115_2 and k141_2115_3 and k141_2153_1 and k141_2541_1
Subsystem: Respiratory chain

1. Laminaribiase
   H2O + Laminaribiose → 2 D-Glucose  (cytosol)
   Genes: k141_1494_214
Subsystem: Laminarine Metabolism

1. MCBTS3
   ATP + (R)-3-Hydroxybutanoate + 2 L-Lysine + 2 NADP+ + 3.5 O2 + Octanoyl-CoA (n-C8:0CoA) + Salicylate + L-Serine → ADP + Carboxymycobactin T (R=8 carbon, final carbon is carboxyl group) + CO2 + CoA + 5 H2O + 2 H+ + 2 NADPH + Phosphate  (cytosol)
   Genes: k141_2477_113
Subsystem: Membrane Metabolism

1. 2-C-methyl-D-erythritol 4-phosphate cytidylyltransferase
   2-C-methyl-D-erythritol 4-phosphate + CTP + H+ → 4-(cytidine 5'-diphospho)-2-C-methyl-D-erythritol + Diphosphate  (cytosol)
   Genes: k141_2156_41
Subsystem: Cofactor and Prosthetic Group Biosynthesis, Terpenoid backbone biosynthesis

1. Myo-inositol 1-phosphatase
   H2O + 1D-myo-Inositol 1-phosphate → Myo-Inositol + Phosphate  (cytosol)
   Genes: k141_1994_41
2. UDP-N-acetylglucosamine 1-carboxyvinyltransferase
   Phosphoenolpyruvate + UDP-N-acetyl-D-glucosamine → Phosphate + UDP-N-acetyl-3-O-(1-carboxyvinyl)-D-glucosamine  (cytosol)
   Genes: k141_2092_56
Subsystem: Cell Wall/Membrane/Envelope Metabolism

1. 5, 10 methylenetetrahydrofolate reductase NADPH, EC 1.5.1.20
   2 H+ + 5,10-Methylenetetrahydrofolate + NADPH → 5-Methyltetrahydrofolate + NADP+  (cytosol)
   Genes: k141_2477_91
Subsystem: Cofactor biosynthesis: Folate biosynthesis

1. Ammomnium proton dissociation
   H+ + Ammonia ⇌ Ammonium  (cytosol)
   Genes: none (spontaneous)
Subsystem: Other

1. Nitrate transport, extracellular
   Nitrate [extracellular space] ⇌ Nitrate [cytosol]
Subsystem: NO3 transport

1. Nucleoside-triphosphatase (ATP), EC 3.6.1.15, 3.6.1.3, 3.6.1.5, 3.6.1.8, 3.6.3.1, 3.6.3.10, 3.6.3.11, 3.6.3.12, 3.6.3.14, 3.6.3.15, 3.6.3.16, 3.6.3.17, 3.6.3.18, 3.6.3.19, 3.6.3.2, 3.6.3.20, 3.6.3.21, 3.6.3.22, 3.6.3.23, 3.6.3.24, 3.6.3.25, 3.6.3.26, 3.6.3.27, 3.6.3.28, 3.6.3.29, 3.6.3.3, 3.6.3.30, 3.6.3.31, 3.6.3.32, 3.6.3.33, 3.6.3.34, 3.6.3.35, 3.6.3.36, 3.6.3.37, 3.6.3.38, 3.6.3.39, 3.6.3.4, 3.6.3.40, 3.6.3.41, 3.6.3.42, 3.6.3.43, 3.6.3.44, 3.6.3.46, 3.6.3.47, 3.6.3.48, 3.6.3.49, 3.6.3.5, 3.6.3.50, 3.6.3.51, 3.6.3.52, 3.6.3.53, 3.6.3.54, 3.6.3.6, 3.6.3.7, 3.6.3.8, 3.6.3.9, 3.6.4.1, 3.6.4.10, 3.6.4.11, 3.6.4.12, 3.6.4.13, 3.6.4.2, 3.6.4.3, 3.6.4.4, 3.6.4.5, 3.6.4.6, 3.6.4.7, 3.6.4.8, 3.6.4.9
   ATP + H2O → ADP + H+ + Phosphate  (cytosol)
   Genes: k141_1494_32 or k141_361_90
2. ATP maintenance requirement, EC 3.6.1.15, 3.6.1.3, 3.6.1.5
   ATP + H2O → ADP + H+ + Phosphate  (cytosol)
Subsystem: Biomass and maintenance functions

1. NTRARz
   Nitrate + Reduced thioredoxin → H2O + Nitrite + Oxidized thioredoxin  (cytosol)
   Genes: k141_1494_234
Subsystem: Nitrite metabolism

1. PC2DHG
   Dihydrosirohydrochlorin + NADP+ → H+ + NADPH + Sirohydrochlorin  (cytosol)
   Genes: k141_2477_180
Subsystem: Porphyrin and chlorophyll metabolism

1. Pyruvate dehydrogenase (lipoamide), EC 1.2.4.1
   H+ + Lipoamide + Pyruvate → S-Acetyldihydrolipoamide + CO2  (cytosol)
   Genes: k141_297_118 or (k141_2164_1 and k141_297_118)
2. Pyruvate dehydrogenase (dihydrolipoamide) reversible, EC 2.3.1.12, 2.3.1.168
   S-Acetyldihydrolipoamide + CoA ⇌ Acetyl-CoA + Dihydrolipoamide  (cytosol)
   Genes: k141_297_118
Subsystem: Gluconeogenesis

1. Phenethylamine oxidase, EC 1.4.3.21, 1.4.3.22, 1.4.3.4, 1.4.3.6
   H2O + O2 + Phenethylamine → Hydrogen peroxide + Ammonium + Phenylacetaldehyde  (cytosol)
Subsystem: Phenylalanine metabolism

1. Polyphosphate utilization  GDP dependent
   47 GDP + Polyphosphate 50 → 47 GTP + Inorganic triphosphate  (cytosol)
   Genes: k141_2549_100
2. Polyphosphate kinase  PolyP synthesis
   47 ATP + Inorganic triphosphate ⇌ 47 ADP + Polyphosphate 50  (cytosol)
   Genes: k141_2549_100
Subsystem: Inorganic polyphosphates metabolism

1. 4'-Phosphopantothenate:L-cysteine ligase, EC 6.3.2.5
   D-4'-Phosphopantothenate + ATP + L-Cysteine → N-((R)-4-Phosphopantothenoyl)-L-cysteine + AMP + H+ + Diphosphate  (cytosol)
   Genes: k141_297_129
Subsystem: CoA Biosynthesis

1. Pseudouridylate synthase
   Alpha-D-Ribose 5-phosphate + Uracil → H2O + Pseudouridine 5 phosphate  (cytosol)
   Genes: k141_1994_50 or k141_297_32
Subsystem: Translation

1. Pyridoxal oxidase, EC 1.4.3.5
   2 Hydrogen peroxide + Pyridoxamine → 2 H2O + Ammonium + 0.5 O2 + Pyridoxal  (cytosol)
   Genes: k141_1407_1
Subsystem: Pyridoxine Metabolism

1. Raffinose hydrolyzing enzyme, EC 3.2.1.26
   H2O + Raffinose → D-Fructose + Melibiose  (cytosol)
   Genes: k141_1494_28
Subsystem: Raffinose Metabolism

1. Superoxide dismutase, EC 1.15.1.1
   2 H+ + 2 Superoxide anion → Hydrogen peroxide + O2  (cytosol)
   Genes: k141_2477_154
Subsystem: ROS Detoxification

1. Succinate:fumarate antiporter
   Fumarate [extracellular space] + Succinate [cytosol] ⇌ Fumarate [cytosol] + Succinate [extracellular space]
   Genes: k141_361_147
Subsystem: FUM transport

1. Tryptophan transaminase, EC 2.6.1.27
   2-Oxoglutarate + L-Tryptophan ⇌ L-Glutamate + Indolepyruvate  (cytosol)
   Genes: k141_2121_31 or k141_401_11
Subsystem: Tryptophan metabolism

1. UDP-N-acetyl-D-glucosamine 2-epimerase (Hydrolysis), EC 3.2.1.183, 5.1.3.14, 5.1.3.7
   H2O + UDP-N-acetyl-D-glucosamine ⇌ N-Acetyl-D-mannosamine + H+ + UDP  (cytosol)
   Genes: k141_2609_131 or k141_358_49 or k141_401_60
2. UDP-N-acetylglucosamine 4-epimerase, EC 5.1.3.2, 5.1.3.7
   UDP-N-acetyl-D-glucosamine ⇌ UDP-N-acetyl-D-galactosamine  (cytosol)
   Genes: k141_1494_18 or k141_2092_22 or k141_2477_221 or k141_358_49
Subsystem: Aminosugar metabolism